One subsystem of AGORA2 Escherichia coli O157 H7 str EC4191, a genome-scale metabolic model of Escherichia coli O157 H7 str EC4191, version 2.01: 6 reactions and 4 genes.

1. L-ascorbate 6-phosphate lactonase, EC 3.1.1.-
   L-ascorbate-6-phosphate + H2O → 3-keto-L-gulonate-6-phosphate + H+  (cytosol)
   Genes: EC4191_RS0115975

2. galactarate dehydratase, EC 4.2.1.42
   D-Galactarate → 5-Dehydro-4-deoxy-D-glucarate + H2O  (cytosol)
   Genes: EC4191_RS0104580

3. 5-dehydro-4-deoxyglucarate aldolase, EC 4.1.2.20
   5-Dehydro-4-deoxy-D-glucarate → 2-Hydroxy-3-oxopropanoate + Pyruvate  (cytosol)
   Genes: EC4191_RS0104570

4. 2-dehydro-3-deoxyglucarate aldolase (EC 4.1.2.20)
   2-Hydroxy-3-oxopropanoate + Pyruvate ⇌ 2-Dehydro-3-deoxy-D-glucarate  (cytosol)
   Genes: EC4191_RS0104570

5. glucarate dehydratase, EC 4.2.1.40
   D-glucarate(2-) → 5-Dehydro-4-deoxy-D-glucarate + H2O  (cytosol)
   Genes: EC4191_RS0113995

6. D-glucarate hydro-lyase, EC 4.2.1.40
   D-glucarate(2-) → 2-Dehydro-3-deoxy-D-glucarate + H2O  (cytosol)
   Genes: EC4191_RS0113995

Subsystem: Ascorbate and aldarate metabolism